One subsystem of AGORA2 Klebsiella pneumoniae UHKPC09, a genome-scale metabolic model of Klebsiella pneumoniae UHKPC09, version 2.01: 6 reactions and 11 genes.
Reactions are grouped by the subsystem they have in other AGORA2 strains.

- D-Glucose 1-phosphate + GTP + H+ => GDP-glucose + Diphosphate in the cytoplasm. GTP:alpha-D-glucose-1-phosphate guanylyltransferase, encoded by HK31_RS22060 or WP_002898180.1.
- CDP-3,6-dideoxy-D-glucose <=> CDP-3,6-dideoxy-D-mannose in the cytoplasm. CDP-3,6-dideoxy-D-glucose 2-epimerase, encoded by HK31_RS12365.
- ADP + D-Glucose 1-phosphate + H+ <=> ADP alpha-D-glucoside(2-) + phosphate in the cytoplasm. ADP:glucose-1-phosphate adenylyltransferase, encoded by WP_002915159.1.
- dTTP + D-Glucose 1-phosphate + H+ => dTDP-glucose(2-) + Diphosphate in the cytoplasm. Glucose-1-Phosphate Thymidylyltransferase (EC 2.7.7.24), encoded by HK31_RS12380 or WP_002883307.1.
- dTDP-glucose(2-) => dTDP-4-dehydro-6-deoxy-alpha-D-glucose(2-) + H2O in the cytoplasm. DTDPglucose 4, 6-Dehydratase (EC 4.2.1.46), encoded by HK31_RS12375 or HK31_RS18725 or WP_002883303.1.
- ATP + alpha-D-Ribose 5-phosphate <=> ADP + H+ + D-Ribose 1,5-bisphosphate in the cytoplasm. ATP:D-ribose-5-phosphate 1-phosphotransferase, encoded by WP_002910100.1 or HK31_RS10665.

Subsystem: Nucleotide sugar metabolism